A KEGG organism pathway
Organism: Cellulophaga lytica HI1 (Prokaryotes > Bacteria > Bacteroidota > Cellulophaga)
Projected from a reference pathway through KEGG orthologs, so not all of it need apply to this organism.

Reaction sequence 1:
(1) Pyruvate => (S)-2-Acetolactate. (S)-2-Acetolactate + CO2 <=> 2 Pyruvate (R00226, EC 2.2.1.6). Catalysed by acetolactate synthase I/II/III large subunit: IX49_13830; acetolactate synthase I/III small subunit: IX49_13835.
(2) (S)-2-Acetolactate <=> 3-Hydroxy-3-methyl-2-oxobutanoic acid (R05071, EC 1.1.1.86). Catalysed by ketol-acid reductoisomerase: IX49_13840.
(3) 3-Hydroxy-3-methyl-2-oxobutanoic acid => (R)-2,3-Dihydroxy-3-methylbutanoate. (R)-2,3-Dihydroxy-3-methylbutanoate + NADP+ <=> 3-Hydroxy-3-methyl-2-oxobutanoic acid + NADPH + H+ (R04440, EC 1.1.1.86). Catalysed by ketol-acid reductoisomerase: IX49_13840.
  Alternative to steps 2-3: (S)-2-Acetolactate => (R)-2,3-Dihydroxy-3-methylbutanoate. (R)-2,3-Dihydroxy-3-methylbutanoate + NADP+ <=> (S)-2-Acetolactate + NADPH + H+ (R04439, EC 1.1.1.86). Catalysed by ketol-acid reductoisomerase: IX49_13840.
(4) (R)-2,3-Dihydroxy-3-methylbutanoate => 3-Methyl-2-oxobutanoic acid. (R)-2,3-Dihydroxy-3-methylbutanoate <=> 3-Methyl-2-oxobutanoic acid + H2O (R04441, EC 4.2.1.9). Catalysed by dihydroxy-acid dehydratase: IX49_13825.
(5) 3-Methyl-2-oxobutanoic acid <=> L-Valine. L-Valine + 2-Oxoglutarate <=> 3-Methyl-2-oxobutanoic acid + L-Glutamate (R01214, EC 2.6.1.42). Catalysed by branched-chain amino acid aminotransferase: IX49_01385, IX49_16090.
(6) New starting compound: 2-Oxobutanoate => (S)-2-Aceto-2-hydroxybutanoate. Pyruvate + 2-Oxobutanoate <=> (S)-2-Aceto-2-hydroxybutanoate + CO2 (R08648, EC 2.2.1.6). Catalysed by acetolactate synthase I/II/III large subunit: IX49_13830; acetolactate synthase I/III small subunit: IX49_13835.
(7) (S)-2-Aceto-2-hydroxybutanoate <=> (R)-3-Hydroxy-3-methyl-2-oxopentanoate (R05069, EC 1.1.1.86). Catalysed by ketol-acid reductoisomerase: IX49_13840.
(8) (R)-3-Hydroxy-3-methyl-2-oxopentanoate => (R)-2,3-Dihydroxy-3-methylpentanoate. (R)-2,3-Dihydroxy-3-methylpentanoate + NADP+ <=> (R)-3-Hydroxy-3-methyl-2-oxopentanoate + NADPH + H+ (R05068, EC 1.1.1.86). Catalysed by ketol-acid reductoisomerase: IX49_13840.
(9) (R)-2,3-Dihydroxy-3-methylpentanoate => (S)-3-Methyl-2-oxopentanoic acid. (R)-2,3-Dihydroxy-3-methylpentanoate <=> (S)-3-Methyl-2-oxopentanoic acid + H2O (R05070, EC 4.2.1.9). Catalysed by dihydroxy-acid dehydratase: IX49_13825.
(10) (S)-3-Methyl-2-oxopentanoic acid <=> L-Isoleucine. L-Isoleucine + 2-Oxoglutarate <=> (S)-3-Methyl-2-oxopentanoic acid + L-Glutamate (R02199, EC 2.6.1.42). Catalysed by branched-chain amino acid aminotransferase: IX49_01385, IX49_16090.

Reaction sequence 2:
(1) L-Aspartate => 4-Phospho-L-aspartate. ATP + L-Aspartate <=> ADP + 4-Phospho-L-aspartate (R00480, EC 2.7.2.4). Catalysed by aspartate kinase: IX49_08620; bifunctional aspartokinase / homoserine dehydrogenase 1: IX49_09745, IX49_12065.
(2) 4-Phospho-L-aspartate => L-Aspartate 4-semialdehyde. L-Aspartate 4-semialdehyde + Orthophosphate + NADP+ <=> 4-Phospho-L-aspartate + NADPH + H+ (R02291, EC 1.2.1.11). Catalysed by aspartate-semialdehyde dehydrogenase: IX49_05780.
(3) L-Aspartate 4-semialdehyde => (2S,4S)-4-Hydroxy-2,3,4,5-tetrahydrodipicolinate. L-Aspartate 4-semialdehyde + Pyruvate <=> (2S,4S)-4-Hydroxy-2,3,4,5-tetrahydrodipicolinate + H2O (R10147, EC 4.3.3.7). Catalysed by 4-hydroxy-tetrahydrodipicolinate synthase: IX49_16660.
(4) (2S,4S)-4-Hydroxy-2,3,4,5-tetrahydrodipicolinate => 2,3,4,5-Tetrahydrodipicolinate. 2,3,4,5-Tetrahydrodipicolinate + NAD+ + H2O <=> (2S,4S)-4-Hydroxy-2,3,4,5-tetrahydrodipicolinate + NADH + H+ (R04198, EC 1.17.1.8). Catalysed by 4-hydroxy-tetrahydrodipicolinate reductase: IX49_00920. Alternatively: 2,3,4,5-Tetrahydrodipicolinate + NADP+ + H2O <=> (2S,4S)-4-Hydroxy-2,3,4,5-tetrahydrodipicolinate + NADPH + H+ (R04199, EC 1.17.1.8). Catalysed by 4-hydroxy-tetrahydrodipicolinate reductase: IX49_00920.
(5) 2,3,4,5-Tetrahydrodipicolinate => LL-2,6-Diaminoheptanedioate. LL-2,6-Diaminoheptanedioate + 2-Oxoglutarate <=> 2,3,4,5-Tetrahydrodipicolinate + L-Glutamate + H2O (R07613, EC 2.6.1.83). Catalysed by LL-diaminopimelate aminotransferase: IX49_09840.
(6) LL-2,6-Diaminoheptanedioate <=> meso-2,6-Diaminoheptanedioate (R02735, EC 5.1.1.7). Catalysed by diaminopimelate epimerase: IX49_16740.
(7) meso-2,6-Diaminoheptanedioate => L-Lysine. meso-2,6-Diaminoheptanedioate <=> L-Lysine + CO2 (R00451, EC 4.1.1.20). Catalysed by diaminopimelate decarboxylase: IX49_00185.

Reaction sequence 3:
(1) 5-Phospho-alpha-D-ribose 1-diphosphate => 1-(5-Phospho-D-ribosyl)-ATP. 1-(5-Phospho-D-ribosyl)-ATP + Diphosphate <=> ATP + 5-Phospho-alpha-D-ribose 1-diphosphate (R01071, EC 2.4.2.17). Catalysed by ATP phosphoribosyltransferase: IX49_14915.
(2) 1-(5-Phospho-D-ribosyl)-ATP => Phosphoribosyl-AMP. 1-(5-Phospho-D-ribosyl)-ATP + H2O <=> Phosphoribosyl-AMP + Diphosphate (R04035, EC 3.6.1.31). Catalysed by phosphoribosyl-AMP cyclohydrolase / phosphoribosyl-ATP pyrophosphohydrolase: IX49_14880.
(3) Phosphoribosyl-AMP => 5-(5-Phospho-D-ribosylaminoformimino)-1-(5-phosphoribosyl)-imidazole-4-carboxamide. Phosphoribosyl-AMP + H2O <=> 5-(5-Phospho-D-ribosylaminoformimino)-1-(5-phosphoribosyl)-imidazole-4-carboxamide (R04037, EC 3.5.4.19). Catalysed by phosphoribosyl-AMP cyclohydrolase / phosphoribosyl-ATP pyrophosphohydrolase: IX49_14880.
(4) 5-(5-Phospho-D-ribosylaminoformimino)-1-(5-phosphoribosyl)-imidazole-4-carboxamide <=> N-(5'-Phospho-D-1'-ribulosylformimino)-5-amino-1-(5''-phospho-D-ribosyl)-4-imidazolecarboxamide (R04640, EC 5.3.1.16). Catalysed by phosphoribosylformimino-5-aminoimidazole carboxamide ribotide isomerase: IX49_14890.
(5) N-(5'-Phospho-D-1'-ribulosylformimino)-5-amino-1-(5''-phospho-D-ribosyl)-4-imidazolecarboxamide => D-erythro-1-(Imidazol-4-yl)glycerol 3-phosphate. N-(5'-Phospho-D-1'-ribulosylformimino)-5-amino-1-(5''-phospho-D-ribosyl)-4-imidazolecarboxamide + L-Glutamine <=> D-erythro-1-(Imidazol-4-yl)glycerol 3-phosphate + 1-(5'-Phosphoribosyl)-5-amino-4-imidazolecarboxamide + L-Glutamate (R04558, EC 4.3.2.10). Catalysed by imidazole glycerol-phosphate synthase subunit HisF: IX49_14885; imidazole glycerol-phosphate synthase subunit HisH: IX49_14895.
(6) D-erythro-1-(Imidazol-4-yl)glycerol 3-phosphate => 3-(Imidazol-4-yl)-2-oxopropyl phosphate. D-erythro-1-(Imidazol-4-yl)glycerol 3-phosphate <=> 3-(Imidazol-4-yl)-2-oxopropyl phosphate + H2O (R03457, EC 4.2.1.19). Catalysed by imidazoleglycerol-phosphate dehydratase / histidinol-phosphatase: IX49_14900.
(7) 3-(Imidazol-4-yl)-2-oxopropyl phosphate => L-Histidinol phosphate. L-Histidinol phosphate + 2-Oxoglutarate <=> 3-(Imidazol-4-yl)-2-oxopropyl phosphate + L-Glutamate (R03243, EC 2.6.1.9). Catalysed by histidinol-phosphate aminotransferase: IX49_14905.
(8) L-Histidinol phosphate => L-Histidinol. L-Histidinol phosphate + H2O <=> L-Histidinol + Orthophosphate (R03013, EC 3.1.3.15). Catalysed by imidazoleglycerol-phosphate dehydratase / histidinol-phosphatase: IX49_14900.
(9) L-Histidinol => L-Histidinal. L-Histidinol + NAD+ <=> L-Histidinal + NADH + H+ (R03012, EC 1.1.1.23). Catalysed by histidinol dehydrogenase: IX49_14910.
(10) L-Histidinal => L-Histidine. L-Histidinal + H2O + NAD+ <=> L-Histidine + NADH + H+ (R01163, EC 1.1.1.23). Catalysed by histidinol dehydrogenase: IX49_14910.

Reaction sequence 4:
(1) Chorismate => Anthranilate. Chorismate + Ammonia <=> Anthranilate + Pyruvate + H2O (R00985, EC 4.1.3.27). Catalysed by anthranilate synthase component I: IX49_02460; anthranilate synthase component II: IX49_02465. Alternatively: Chorismate + L-Glutamine <=> Anthranilate + Pyruvate + L-Glutamate (R00986, EC 4.1.3.27). Catalysed by anthranilate synthase component I: IX49_02460; anthranilate synthase component II: IX49_02465.
(2) Anthranilate => N-(5-Phospho-D-ribosyl)anthranilate. N-(5-Phospho-D-ribosyl)anthranilate + Diphosphate <=> Anthranilate + 5-Phospho-alpha-D-ribose 1-diphosphate (R01073, EC 2.4.2.18). Catalysed by anthranilate phosphoribosyltransferase: IX49_02470.
(3) N-(5-Phospho-D-ribosyl)anthranilate <=> 1-(2-Carboxyphenylamino)-1-deoxy-D-ribulose 5-phosphate (R03509, EC 5.3.1.24). Catalysed by phosphoribosylanthranilate isomerase: IX49_02480.
(4) 1-(2-Carboxyphenylamino)-1-deoxy-D-ribulose 5-phosphate => Indoleglycerol phosphate. 1-(2-Carboxyphenylamino)-1-deoxy-D-ribulose 5-phosphate <=> Indoleglycerol phosphate + CO2 + H2O (R03508, EC 4.1.1.48). Catalysed by indole-3-glycerol phosphate synthase: IX49_02475.
(5) Indoleglycerol phosphate => L-Tryptophan. L-Serine + Indoleglycerol phosphate <=> L-Tryptophan + D-Glyceraldehyde 3-phosphate + H2O (R02722, EC 4.2.1.20). Catalysed by tryptophan synthase alpha chain: IX49_02490; tryptophan synthase beta chain: IX49_02485.

Reaction sequence 5:
(1) Glycerone phosphate <=> D-Glyceraldehyde 3-phosphate. D-Glyceraldehyde 3-phosphate <=> Glycerone phosphate (R01015, EC 5.3.1.1). Catalysed by triosephosphate isomerase (TIM): IX49_11615.
(2) D-Glyceraldehyde 3-phosphate <=> 3-Phospho-D-glyceroyl phosphate. D-Glyceraldehyde 3-phosphate + Orthophosphate + NAD+ <=> 3-Phospho-D-glyceroyl phosphate + NADH + H+ (R01061, EC 1.2.1.12). Catalysed by glyceraldehyde 3-phosphate dehydrogenase (phosphorylating): IX49_02690, IX49_13060, IX49_16750.
(3) 3-Phospho-D-glyceroyl phosphate <=> 3-Phospho-D-glycerate. ATP + 3-Phospho-D-glycerate <=> ADP + 3-Phospho-D-glyceroyl phosphate (R01512, EC 2.7.2.3). Catalysed by phosphoglycerate kinase: pgk (IX49_06600).
(4) 3-Phospho-D-glycerate <=> 2-Phospho-D-glycerate. 2-Phospho-D-glycerate <=> 3-Phospho-D-glycerate (R01518, EC 5.4.2.12). Catalysed by 2,3-bisphosphoglycerate-independent phosphoglycerate mutase: IX49_02835.
(5) 2-Phospho-D-glycerate <=> Phosphoenolpyruvate. 2-Phospho-D-glycerate <=> Phosphoenolpyruvate + H2O (R00658, EC 4.2.1.11). Catalysed by enolase 1/2/3: eno (IX49_10810).
(6) Phosphoenolpyruvate => Pyruvate. ATP + Pyruvate <=> ADP + Phosphoenolpyruvate (R00200, EC 2.7.1.40). Catalysed by pyruvate kinase: IX49_06170.

Reaction sequence 6:
(1) L-Aspartate => 4-Phospho-L-aspartate. Reaction R00480 (IX49_08620, IX49_09745, IX49_12065), as in step 1 of reaction sequence 2.
(2) 4-Phospho-L-aspartate => L-Aspartate 4-semialdehyde. Reaction R02291 (IX49_05780), as in step 2 of reaction sequence 2.
(3) L-Aspartate 4-semialdehyde => L-Homoserine. L-Homoserine + NAD+ <=> L-Aspartate 4-semialdehyde + NADH + H+ (R01773, EC 1.1.1.3). Catalysed by bifunctional aspartokinase / homoserine dehydrogenase 1: IX49_09745, IX49_12065. Alternatively: L-Homoserine + NADP+ <=> L-Aspartate 4-semialdehyde + NADPH + H+ (R01775, EC 1.1.1.3). Catalysed by bifunctional aspartokinase / homoserine dehydrogenase 1: IX49_09745, IX49_12065.
(4) L-Homoserine => O-Phospho-L-homoserine. ATP + L-Homoserine <=> ADP + O-Phospho-L-homoserine (R01771, EC 2.7.1.39). Catalysed by homoserine kinase: IX49_12060.
(5) O-Phospho-L-homoserine => L-Threonine. O-Phospho-L-homoserine + H2O <=> L-Threonine + Orthophosphate (R01466, EC 4.2.3.1). Catalysed by threonine synthase: IX49_01100.

Reaction sequence 7:
(1) D-Fructose 6-phosphate + D-Glyceraldehyde 3-phosphate <=> D-Erythrose 4-phosphate + D-Xylulose 5-phosphate (R01067, EC 2.2.1.1). Catalysed by transketolase: IX49_01680, IX49_01685.
(2) D-Erythrose 4-phosphate + D-Fructose 6-phosphate <=> Sedoheptulose 7-phosphate + D-Glyceraldehyde 3-phosphate. Sedoheptulose 7-phosphate + D-Glyceraldehyde 3-phosphate <=> D-Erythrose 4-phosphate + D-Fructose 6-phosphate (R08575, EC 2.2.1.2). Catalysed by transaldolase: IX49_13425.
(3) Sedoheptulose 7-phosphate + D-Glyceraldehyde 3-phosphate <=> D-Ribose 5-phosphate + D-Xylulose 5-phosphate (R01641, EC 2.2.1.1). Catalysed by transketolase: IX49_01680, IX49_01685.
(4) D-Xylulose 5-phosphate <=> D-Ribulose 5-phosphate. D-Ribulose 5-phosphate <=> D-Xylulose 5-phosphate (R01529, EC 5.1.3.1). Catalysed by ribulose-phosphate 3-epimerase: IX49_10085.
(5) D-Ribulose 5-phosphate <=> D-Ribose 5-phosphate. D-Ribose 5-phosphate <=> D-Ribulose 5-phosphate (R01056, EC 5.3.1.6). Catalysed by ribose 5-phosphate isomerase B: IX49_06445.

Reaction sequence 8:
(1) Pyruvate => (R)-2-Methylmalate. Acetyl-CoA + Pyruvate + H2O <=> (R)-2-Methylmalate + CoA (R07399, EC 2.3.3.21). Catalysed by (R)-citramalate synthase: IX49_13880.
(2) (R)-2-Methylmalate => 2-Methylmaleate. (R)-2-Methylmalate <=> 2-Methylmaleate + H2O (R03896, EC 4.2.1.35). Catalysed by 3-isopropylmalate/(R)-2-methylmalate dehydratase large subunit: IX49_13890; 3-isopropylmalate/(R)-2-methylmalate dehydratase small subunit: IX49_13885.
(3) 2-Methylmaleate => D-erythro-3-Methylmalate. 2-Methylmaleate + H2O <=> D-erythro-3-Methylmalate (R03898, EC 4.2.1.35). Catalysed by 3-isopropylmalate/(R)-2-methylmalate dehydratase large subunit: IX49_13890; 3-isopropylmalate/(R)-2-methylmalate dehydratase small subunit: IX49_13885.
(4) D-erythro-3-Methylmalate => 2-Oxobutanoate. 2-Oxobutanoate + CO2 + NADH + H+ <=> D-erythro-3-Methylmalate + NAD+ (R00994, EC 1.1.1.85). Catalysed by 3-isopropylmalate dehydrogenase: IX49_13455, IX49_13875.

Reaction sequence 9:
(1) Oxaloacetate + Acetyl-CoA => Citrate. Citrate + CoA <=> Acetyl-CoA + H2O + Oxaloacetate (R00351, EC 2.3.3.1). Catalysed by citrate synthase: gltA (IX49_10815).
(2) Citrate => Isocitrate. Citrate <=> cis-Aconitate + H2O (R01325, EC 4.2.1.3). Catalysed by aconitate hydratase: IX49_02040. Then: Isocitrate <=> cis-Aconitate + H2O (R01900, EC 4.2.1.3). Catalysed by aconitate hydratase: IX49_02040. Alternatively: Citrate <=> Isocitrate (R01324, EC 4.2.1.3). Catalysed by aconitate hydratase: IX49_02040.
(3) Isocitrate => 2-Oxoglutarate. Isocitrate + NADP+ <=> Oxalosuccinate + NADPH + H+ (R01899, EC 1.1.1.42). Catalysed by isocitrate dehydrogenase: IX49_16780. Then: Oxalosuccinate <=> 2-Oxoglutarate + CO2 (R00268, EC 1.1.1.42). Catalysed by isocitrate dehydrogenase: IX49_16780. Alternatively: Isocitrate + NADP+ <=> 2-Oxoglutarate + CO2 + NADPH + H+ (R00267, EC 1.1.1.42). Catalysed by isocitrate dehydrogenase: IX49_16780.

Reaction sequence 10:
(1) L-Glutamate => L-Glutamyl 5-phosphate. ATP + L-Glutamate <=> ADP + L-Glutamyl 5-phosphate (R00239, EC 2.7.2.11). Catalysed by glutamate 5-kinase: IX49_03035.
(2) L-Glutamyl 5-phosphate => L-Glutamate 5-semialdehyde. L-Glutamate 5-semialdehyde + Orthophosphate + NADP+ <=> L-Glutamyl 5-phosphate + NADPH + H+ (R03313, EC 1.2.1.41). Catalysed by glutamate-5-semialdehyde dehydrogenase: IX49_03040.
(3) L-Glutamate 5-semialdehyde => (S)-1-Pyrroline-5-carboxylate. L-Glutamate 5-semialdehyde <=> (S)-1-Pyrroline-5-carboxylate + H2O (R03314). Non-enzymatic.
(4) (S)-1-Pyrroline-5-carboxylate => L-Proline. L-Proline + NADP+ <=> (S)-1-Pyrroline-5-carboxylate + NADPH + H+ (R01251, EC 1.5.1.2). Catalysed by pyrroline-5-carboxylate reductase: IX49_03030, IX49_03930.

Reaction sequence 11 (genes listed for only part of it):
(1) L-Aspartate => 4-Phospho-L-aspartate. Reaction R00480 (IX49_08620, IX49_09745, IX49_12065), as in step 1 of reaction sequence 2.
(2) 4-Phospho-L-aspartate => L-Aspartate 4-semialdehyde. Reaction R02291 (IX49_05780), as in step 2 of reaction sequence 2.
(3) L-Aspartate 4-semialdehyde => (2S,4S)-4-Hydroxy-2,3,4,5-tetrahydrodipicolinate. Reaction R10147 (IX49_16660), as in step 3 of reaction sequence 2.
(4) (2S,4S)-4-Hydroxy-2,3,4,5-tetrahydrodipicolinate => 2,3,4,5-Tetrahydrodipicolinate. Reaction R04198 (IX49_00920), as in step 4 of reaction sequence 2. Alternatively: Reaction R04199 (IX49_00920), as in step 4 of reaction sequence 2.
(5) 2,3,4,5-Tetrahydrodipicolinate => N-Succinyl-2-L-amino-6-oxoheptanedioate. Succinyl-CoA + 2,3,4,5-Tetrahydrodipicolinate + H2O <=> CoA + N-Succinyl-2-L-amino-6-oxoheptanedioate (R04365, EC 2.3.1.117). Catalysed by 2,3,4,5-tetrahydropyridine-2,6-dicarboxylate N-succinyltransferase: IX49_00035.
(6) N-Succinyl-2-L-amino-6-oxoheptanedioate => N-Succinyl-LL-2,6-diaminoheptanedioate. N-Succinyl-LL-2,6-diaminoheptanedioate + 2-Oxoglutarate <=> N-Succinyl-2-L-amino-6-oxoheptanedioate + L-Glutamate (R04475, EC 2.6.1.17). Catalysed by acetylornithine/N-succinyldiaminopimelate aminotransferase: IX49_01075, IX49_03935.
(7) N-Succinyl-LL-2,6-diaminoheptanedioate => LL-2,6-Diaminoheptanedioate. Reaction R02734. No gene is listed for this step.
(8) LL-2,6-Diaminoheptanedioate => meso-2,6-Diaminoheptanedioate. Reaction R02735 (IX49_16740), as in step 6 of reaction sequence 2.
(9) meso-2,6-Diaminoheptanedioate => L-Lysine. Reaction R00451 (IX49_00185), as in step 7 of reaction sequence 2.

Reaction sequence 12 (genes listed for only part of it):
(1) L-Aspartate => 4-Phospho-L-aspartate. Reaction R00480 (IX49_08620, IX49_09745, IX49_12065), as in step 1 of reaction sequence 2.
(2) 4-Phospho-L-aspartate => L-Aspartate 4-semialdehyde. Reaction R02291 (IX49_05780), as in step 2 of reaction sequence 2.
(3) L-Aspartate 4-semialdehyde => L-Homoserine. Reaction R01773 (IX49_09745, IX49_12065), as in step 3 of reaction sequence 6. Alternatively: Reaction R01775 (IX49_09745, IX49_12065), as in step 3 of reaction sequence 6.
(4) L-Homoserine => O-Succinyl-L-homoserine. Reaction R01777. No gene is listed for this step.
(5) O-Succinyl-L-homoserine => L-Cystathionine. Reaction R03260. No gene is listed for this step.
(6) From the product of step 3: L-Homoserine => O-Phospho-L-homoserine. Reaction R01771 (IX49_12060), as in step 4 of reaction sequence 6.
(7) O-Phospho-L-homoserine => L-Cystathionine. Reaction R13363. No gene is listed for this step.
(8) L-Cystathionine => L-Homocysteine. L-Cystathionine + H2O <=> L-Homocysteine + Ammonia + Pyruvate (R01286, EC 4.4.1.13). Catalysed by cysteine-S-conjugate beta-lyase: IX49_05185, IX49_15905.
(9) L-Homocysteine => L-Methionine. 5-Methyltetrahydrofolate + L-Homocysteine <=> Tetrahydrofolate + L-Methionine (R00946, EC 2.1.1.13). Catalysed by 5-methyltetrahydrofolate--homocysteine methyltransferase: IX49_09800, IX49_09805. Alternatively: 5-Methyltetrahydropteroyltri-L-glutamate + L-Homocysteine <=> Tetrahydropteroyltri-L-glutamate + L-Methionine (R04405, EC 2.1.1.14). Catalysed by 5-methyltetrahydropteroyltriglutamate--homocysteine methyltransferase: IX49_09465.

Reaction sequence 13 (genes listed for only part of it):
(1) L-Glutamate => N-Acetyl-L-glutamate. Reaction R00259. No gene is listed for this step.
(2) N-Acetyl-L-glutamate => N-Acetyl-L-glutamate 5-phosphate. ATP + N-Acetyl-L-glutamate <=> ADP + N-Acetyl-L-glutamate 5-phosphate (R02649, EC 2.7.2.8). Catalysed by acetylglutamate kinase: IX49_03945.
(3) N-Acetyl-L-glutamate 5-phosphate => N-Acetyl-L-glutamate 5-semialdehyde. N-Acetyl-L-glutamate 5-semialdehyde + Orthophosphate + NADP+ <=> N-Acetyl-L-glutamate 5-phosphate + NADPH + H+ (R03443, EC 1.2.1.38). Catalysed by N-acetyl-gamma-glutamyl-phosphate reductase: IX49_03925.
(4) N-Acetyl-L-glutamate 5-semialdehyde => N-Acetylornithine. N-Acetylornithine + 2-Oxoglutarate <=> N-Acetyl-L-glutamate 5-semialdehyde + L-Glutamate (R02283, EC 2.6.1.11). Catalysed by acetylornithine/N-succinyldiaminopimelate aminotransferase: IX49_01075, IX49_03935.
(5) N-Acetylornithine + Carbamoyl phosphate => N-Acetyl-L-citrulline. Reaction R07245. No gene is listed for this step.
(6) N-Acetyl-L-citrulline => L-Citrulline. N-Acetyl-L-citrulline + H2O <=> Acetate + L-Citrulline (R09107, EC 3.5.1.16). Catalysed by acetylornithine deacetylase: IX49_03950.
(7) L-Citrulline + L-Aspartate => N-(L-Arginino)succinate. ATP + L-Citrulline + L-Aspartate <=> AMP + Diphosphate + N-(L-Arginino)succinate (R01954, EC 6.3.4.5). Catalysed by argininosuccinate synthase: IX49_03920.
(8) N-(L-Arginino)succinate => L-Arginine + Fumarate. N-(L-Arginino)succinate <=> Fumarate + L-Arginine (R01086, EC 4.3.2.1). Catalysed by argininosuccinate lyase: IX49_03955.

Reaction sequence 14 (genes listed for only part of it):
(1) Phosphoenolpyruvate + D-Erythrose 4-phosphate => 2-Dehydro-3-deoxy-D-arabino-heptonate 7-phosphate. Reaction R01826. No gene is listed for this step.
(2) 2-Dehydro-3-deoxy-D-arabino-heptonate 7-phosphate => 3-Dehydroquinate. 2-Dehydro-3-deoxy-D-arabino-heptonate 7-phosphate <=> 3-Dehydroquinate + Orthophosphate (R03083, EC 4.2.3.4). Catalysed by 3-dehydroquinate synthase: IX49_15000.
(3) 3-Dehydroquinate => 3-Dehydroshikimate. 3-Dehydroquinate <=> 3-Dehydroshikimate + H2O (R03084, EC 4.2.1.10). Catalysed by 3-dehydroquinate dehydratase II: IX49_00650.
(4) 3-Dehydroshikimate => Shikimate. Reaction R02413. No gene is listed for this step.
(5) Shikimate => Shikimate 3-phosphate. ATP + Shikimate <=> ADP + Shikimate 3-phosphate (R02412, EC 2.7.1.71). Catalysed by shikimate kinase: IX49_01710.
(6) Shikimate 3-phosphate => 5-O-(1-Carboxyvinyl)-3-phosphoshikimate. Phosphoenolpyruvate + Shikimate 3-phosphate <=> Orthophosphate + 5-O-(1-Carboxyvinyl)-3-phosphoshikimate (R03460, EC 2.5.1.19). Catalysed by 3-phosphoshikimate 1-carboxyvinyltransferase: IX49_09885.
(7) 5-O-(1-Carboxyvinyl)-3-phosphoshikimate => Chorismate. 5-O-(1-Carboxyvinyl)-3-phosphoshikimate <=> Chorismate + Orthophosphate (R01714, EC 4.2.3.5). Catalysed by chorismate synthase: IX49_14210.

Reaction sequence 15:
(1) Chorismate <=> Prephenate (R01715, EC 5.4.99.5). Catalysed by chorismate mutase: IX49_09850.
(2) Prephenate => Phenylpyruvate. Prephenate <=> Phenylpyruvate + H2O + CO2 (R01373, EC 4.2.1.51). Catalysed by prephenate dehydratase: IX49_09835.
(3) Phenylpyruvate => L-Phenylalanine. L-Phenylalanine + 2-Oxoglutarate <=> Phenylpyruvate + L-Glutamate (R00694, EC 2.6.1.1, 2.6.1.9). Catalysed by aspartate aminotransferase: IX49_02655, IX49_02935; histidinol-phosphate aminotransferase: IX49_14905.

Reaction sequence 16:
(1) Chorismate => Prephenate. Reaction R01715 (IX49_09850), as in step 1 of reaction sequence 15.
(2) Prephenate => 3-(4-Hydroxyphenyl)pyruvate. Prephenate + NAD+ <=> 3-(4-Hydroxyphenyl)pyruvate + CO2 + NADH + H+ (R01728, EC 1.3.1.12). Catalysed by prephenate dehydrogenase: IX49_09845.
(3) 3-(4-Hydroxyphenyl)pyruvate => L-Tyrosine. L-Tyrosine + 2-Oxoglutarate <=> 3-(4-Hydroxyphenyl)pyruvate + L-Glutamate (R00734, EC 2.6.1.1, 2.6.1.9). Catalysed by aspartate aminotransferase: IX49_02655, IX49_02935; histidinol-phosphate aminotransferase: IX49_14905.

Reaction sequence 17 (genes listed for only part of it):
(1) 3-Phospho-D-glycerate <=> 3-Phosphonooxypyruvate. 3-Phospho-D-glycerate + NAD+ <=> 3-Phosphonooxypyruvate + NADH + H+ (R01513, EC 1.1.1.95). Catalysed by D-3-phosphoglycerate dehydrogenase / 2-oxoglutarate reductase: IX49_01300, IX49_08650, IX49_15075.
(2) 3-Phosphonooxypyruvate <=> O-Phospho-L-serine. O-Phospho-L-serine + 2-Oxoglutarate <=> 3-Phosphonooxypyruvate + L-Glutamate (R04173, EC 2.6.1.52). Catalysed by phosphoserine aminotransferase: IX49_15070.
(3) O-Phospho-L-serine => L-Serine. Reaction R00582. No gene is listed for this step.

Reaction sequence 18 (genes listed for only part of it):
(1) D-Ribulose 5-phosphate + Formaldehyde <=> D-arabino-Hex-3-ulose 6-phosphate. Reaction R05338. No gene is listed for this step.
(2) D-arabino-Hex-3-ulose 6-phosphate <=> D-Fructose 6-phosphate. Reaction R05339. No gene is listed for this step.
(3) D-Fructose 6-phosphate <=> D-Fructose 1,6-bisphosphate. ATP + D-Fructose 6-phosphate <=> ADP + D-Fructose 1,6-bisphosphate (R00756, EC 2.7.1.11). Catalysed by 6-phosphofructokinase 1: IX49_13055.
(4) D-Fructose 1,6-bisphosphate <=> D-Glyceraldehyde 3-phosphate. D-Fructose 1,6-bisphosphate <=> Glycerone phosphate + D-Glyceraldehyde 3-phosphate (R01068, EC 4.1.2.13). Catalysed by fructose-bisphosphate aldolase, class II: IX49_02995.

Further reactions:
  L-Threonine => 2-Oxobutanoate. L-Threonine <=> 2-Oxobutanoate + Ammonia (R00996, EC 4.3.1.19). Catalysed by threonine dehydratase: IX49_13845.
  L-Methionine => S-Adenosyl-L-methionine. Orthophosphate + Diphosphate + S-Adenosyl-L-methionine <=> ATP + L-Methionine + H2O (R00177, EC 2.5.1.6). Catalysed by S-adenosylmethionine synthetase: IX49_09725.
  N-Acetylornithine => L-Ornithine. N-Acetylornithine + H2O <=> Acetate + L-Ornithine (R00669, EC 3.5.1.16). Catalysed by acetylornithine deacetylase: IX49_03950.
  L-Arogenate => L-Phenylalanine. L-Arogenate <=> L-Phenylalanine + H2O + CO2 (R00691, EC 4.2.1.51). Catalysed by prephenate dehydratase: IX49_09835.
  L-Serine => O-Acetyl-L-serine. L-Serine + Acetyl-CoA <=> O-Acetyl-L-serine + CoA (R00586, EC 2.3.1.30). Catalysed by serine O-acetyltransferase: IX49_14840.
  L-Serine + L-Homocysteine => L-Cystathionine. L-Serine + L-Homocysteine <=> L-Cystathionine + H2O (R01290, EC 4.2.1.22). Catalysed by cystathionine beta-synthase: IX49_10955, IX49_13705.
  D-Ribose 5-phosphate => 5-Phospho-alpha-D-ribose 1-diphosphate. ATP + D-Ribose 5-phosphate <=> AMP + 5-Phospho-alpha-D-ribose 1-diphosphate (R01049, EC 2.7.6.1). Catalysed by ribose-phosphate pyrophosphokinase: IX49_08325, IX49_08735.
  Pyruvate => Oxaloacetate. ATP + Pyruvate + HCO3- <=> ADP + Orthophosphate + Oxaloacetate (R00344, EC 6.4.1.1). Catalysed by pyruvate carboxylase: IX49_02530.
  alpha-Isopropylmalate => (2R,3S)-3-Isopropylmalate. (2R,3S)-3-Isopropylmalate <=> alpha-Isopropylmalate (R10170, EC 4.2.1.33). Catalysed by 3-isopropylmalate/(R)-2-methylmalate dehydratase large subunit: IX49_13890; 3-isopropylmalate/(R)-2-methylmalate dehydratase small subunit: IX49_13885.
  (2R,3S)-3-Isopropylmalate => 4-Methyl-2-oxopentanoate. (2R,3S)-3-Isopropylmalate + NAD+ <=> 4-Methyl-2-oxopentanoate + CO2 + NADH + H+ (R10052, EC 1.1.1.85). Catalysed by 3-isopropylmalate dehydrogenase: IX49_13455, IX49_13875.
  L-Aspartate <=> Oxaloacetate. L-Aspartate + 2-Oxoglutarate <=> Oxaloacetate + L-Glutamate (R00355, EC 2.6.1.1). Catalysed by aspartate aminotransferase: IX49_02655, IX49_02935.
  L-Aspartate => L-Asparagine. ATP + L-Aspartate + L-Glutamine + H2O <=> AMP + Diphosphate + L-Asparagine + L-Glutamate (R00578, EC 6.3.5.4). Catalysed by asparagine synthase (glutamine-hydrolysing): asnB (IX49_11430).
  L-Glutamate => L-Glutamine. ATP + L-Glutamate + Ammonia <=> ADP + Orthophosphate + L-Glutamine (R00253, EC 6.3.1.2). Catalysed by glutamine synthetase: IX49_11970, IX49_11975.
  L-Glutamine => L-Glutamate. 2 L-Glutamate + NADP+ <=> L-Glutamine + 2-Oxoglutarate + NADPH + H+ (R00114, EC 1.4.1.13). Catalysed by glutamate synthase (NADPH) large chain: IX49_10100; glutamate synthase (NADPH) small chain: gltD (IX49_10095).
  L-Threonine <=> Glycine. L-Threonine <=> Glycine + Acetaldehyde (R00751, EC 4.1.2.48). Catalysed by threonine aldolase: IX49_13675.
  Glycine <=> L-Serine. 5,10-Methylenetetrahydrofolate + Glycine + H2O <=> Tetrahydrofolate + L-Serine (R00945, EC 2.1.2.1). Catalysed by glycine hydroxymethyltransferase: glyA (IX49_13380).
  L-Serine => Pyruvate. L-Serine <=> Pyruvate + Ammonia (R00220, EC 4.3.1.17, 4.3.1.19). Catalysed by L-serine dehydratase: IX49_13495; threonine dehydratase: IX49_13845.
  (S)-1-Pyrroline-5-carboxylate => L-Proline. L-Proline + NAD+ <=> (S)-1-Pyrroline-5-carboxylate + NADH + H+ (R01248, EC 1.5.1.2). Catalysed by pyrroline-5-carboxylate reductase: IX49_03030, IX49_03930.
  L-Phenylalanine => L-Tyrosine. Tetrahydrobiopterin + L-Phenylalanine + Oxygen <=> Dihydrobiopterin + L-Tyrosine + H2O (R01795, EC 1.14.16.1). Catalysed by phenylalanine-4-hydroxylase: IX49_03235.
  O-Acetyl-L-serine => S-Sulfo-L-cysteine. O-Acetyl-L-serine + Thiosulfate <=> S-Sulfo-L-cysteine + Acetate (R03132, EC 2.5.1.144). Catalysed by S-sulfo-L-cysteine synthase (O-acetyl-L-serine-dependent): cysM (IX49_14845).
  L-Histidinol => L-Histidine. L-Histidinol + 2 NAD+ + H2O <=> L-Histidine + 2 NADH + 2 H+ (R01158, EC 1.1.1.23). Catalysed by histidinol dehydrogenase: IX49_14910.
  L-Leucine <=> 4-Methyl-2-oxopentanoate. L-Leucine + 2-Oxoglutarate <=> 4-Methyl-2-oxopentanoate + L-Glutamate (R01090, EC 2.6.1.42). Catalysed by branched-chain amino acid aminotransferase: IX49_01385, IX49_16090.

The pathway described above: Biosynthesis of amino acids - Cellulophaga lytica HI1
KEGG pathway clh01230
Class: Pathway map

Modules complete in this genome:
  Lysine biosynthesis, DAP aminotransferase pathway, aspartate => lysine (M00527)
  Valine/isoleucine biosynthesis, pyruvate => valine / 2-oxobutanoate => isoleucine (M00019)
  Tryptophan biosynthesis, chorismate => tryptophan (M00023)
  Histidine biosynthesis, PRPP => histidine (M00026)
  Citrate cycle, first carbon oxidation, oxaloacetate => 2-oxoglutarate (M00010)
  Glycolysis, core module involving three-carbon compounds (M00002)
  PRPP biosynthesis, ribose-5P => PRPP (M00005)
  Pentose phosphate pathway, non-oxidative phase, fructose-6P => ribose-5P (M00007)
  Proline biosynthesis, glutamate => proline (M00015)
  Threonine biosynthesis, aspartate => homoserine => threonine (M00018)
  Isoleucine biosynthesis, pyruvate => 2-oxobutanoate (M00535)
  Isoleucine biosynthesis, threonine => 2-oxobutanoate => isoleucine (M00570)
